Escherichia_coli_O157:H7_str._Sakai_Metacyc (JunGeng/Microbiota-D3): guanosine nucleotides degradation II
Organism: Escherichia coli O157:H7 str. Sakai
3 reactions and 5 genes.

1. guanine deaminase, EC 3.5.4.3
   guanine + H+ + H2O => ammonium + xanthine  (system)
   Genes: guaD

2. xanthine:NAD+ oxidoreductase;xanthine dehydrogenase, EC 1.17.1.4
   NAD+ + H2O + xanthine <=> NADH + H+ + urate  (system)
   Genes: xdhA or xdhB or xdhC

3. guanosine-5'-phosphate phosphohydrolase;GMP 5'-nucleotidase;5'-GMP-nucleotidase, EC 3.1.3.5
   GMP + H2O => guanosine + phosphate  (system)
   Genes: yrfG

Genes: xdhA, xdhB, xdhC, guaD, yrfG